Murein Recycling in an organism or community that the file does not name
Subsystem of carve_gram_Btheta (inestm28/BioinformaticsDissertation2022), a genome-scale metabolic model of an organism or community that the file does not name. It holds 35 reactions and 19 genes.
The model file names no subsystems; reactions are grouped by the subsystem or pathway that their identifiers have in BiGG, VMH, KEGG or MetaCyc, so a group may be only a fragment of its pathway.

reaction | equation | compartment | EC | gene rule | PMID
D-alanine-D-alanine dipeptidase | D-Alanyl-D-alanine + H2O => 2 D-Alanine | cytosol | 3.4.13.22 | WP_008762649.1 or WP_011108578.1 | -
L-alanyl-gamma-glutamate epimerase | L-alanine-D-glutamate <=> L-alanine-L-glutamate | cytosol | 5.1.1.20 | WP_011107704.1 | -
L-alanyl-gamma-L-glutamate peptidase | L-alanine-L-glutamate + H2O => L-Alanine + L-Glutamate | cytosol | 3.4.13.18 | WP_008764285.1 or WP_008767909.1 | -
Murein D,D-endopeptidase (murein5px4p) (periplasm) | H2O + Two disacharide linked murein units, pentapeptide crosslinked tetrapeptide (A2pm->D-ala) (middle of chain) => Two linked disacharide pentapeptide and tetrapeptide murein units (uncrosslinked, middle of chain) | periplasm | - | WP_008759987.1 or WP_008760911.1 or WP_011108699.1 | -
Murein D,D-endopeptidase (murein4px4px4p) (periplasm) | H2O + Three disacharide linked murein units (tetrapeptide crosslinked tetrapeptide (A2pm->D-ala) & tetrapeptide corsslinked tetrapeptide (A2pm->D-ala)) (middle of chain) => Three disacharide linked murein units (tetrapeptide crosslinked tetrapeptide (A2pm->D-ala), one uncrosslinked tetrapaptide) (middle of chain) | periplasm | - | WP_008759987.1 or WP_008760911.1 or WP_011108699.1 | -
Murein lytic transglycosylase (murein4px4p4p) (periplasm) | Three disacharide linked murein units (tetrapeptide crosslinked tetrapeptide (A2pm->D-ala), one uncrosslinked tetrapaptide) (middle of chain) => N-Acetyl-D-glucosamine(anhydrous)N-Acetylmuramyl-tetrapeptide + Two disacharide linked murein units, tetrapeptide corsslinked tetrapeptide (A2pm->D-ala) (middle of chain) | periplasm | - | WP_008764235.1 or WP_011107154.1 | -
N-Acetyl-D-glucosamine(anhydrous)N-Acetylmuramyl-tetrapeptide amidase (periplasm) | N-Acetyl-D-glucosamine(anhydrous)N-Acetylmuramyl-tetrapeptide + H2O => L-alanine-D-glutamate-meso-2,6-diaminoheptanedioate-D-alanine + N-Acetyl-D-glucosamine(anhydrous)N-Acetylmuramic acid | periplasm | - | WP_032840465.1 | -
Tetrapeptide L,D-carboxypeptidase (periplasm) | L-alanine-D-glutamate-meso-2,6-diaminoheptanedioate-D-alanine + H2O => L-alanine-D-glutamate-meso-2,6-diaminoheptanedioate + D-Alanine | periplasm | - | WP_008759987.1 | -
Tripeptide (LalaDgluMdap) transport via ABC system (periplasm) | L-alanine-D-glutamate-meso-2,6-diaminoheptanedioate [periplasm] + ATP [cytosol] + H2O [cytosol] => L-alanine-D-glutamate-meso-2,6-diaminoheptanedioate [cytosol] + ADP [cytosol] + H+ [cytosol] + Phosphate [cytosol] | several | - | WP_008761073.1 | -
UDP-N-acetylmuramate:L-alanyl-gamma-D-glutamyl-meso-diaminopimelate ligase | L-alanine-D-glutamate-meso-2,6-diaminoheptanedioate + ATP + UDP-N-acetylmuramate => ADP + H+ + Phosphate + UDP-N-acetylmuramoyl-L-alanyl-D-gamma-glutamyl-meso-2,6-diaminopimelate | cytosol | - | - | -
Tetrapeptide (LalaDgluMdapDala) transport via ABC system (periplasm) | L-alanine-D-glutamate-meso-2,6-diaminoheptanedioate-D-alanine [periplasm] + ATP [cytosol] + H2O [cytosol] => L-alanine-D-glutamate-meso-2,6-diaminoheptanedioate-D-alanine [cytosol] + ADP [cytosol] + H+ [cytosol] + Phosphate [cytosol] | several | - | WP_008761073.1 | -
Tetrapeptide L,D-carboxypeptidase | L-alanine-D-glutamate-meso-2,6-diaminoheptanedioate-D-alanine + H2O => L-alanine-D-glutamate-meso-2,6-diaminoheptanedioate + D-Alanine | cytosol | - | WP_011108350.1 | -
UDP-N-acetylmuramate:L-alanyl-gamma-D-glutamyl-meso-diaminopimelate-D-alanine ligase | L-alanine-D-glutamate-meso-2,6-diaminoheptanedioate-D-alanine + ATP + UDP-N-acetylmuramate => ADP + H+ + Phosphate + UDP-N-acetylmuramoyl-L-alanyl-D-gamma-glutamyl-meso-2,6-diaminopimelate-D-alanine | cytosol | - | - | -
UDP-N-acetylmuramoyl-L-alanyl-D-gamma-glutamyl-meso-2,6-diaminopimelate-D-alanine L,D-carboxypeptidase | H2O + UDP-N-acetylmuramoyl-L-alanyl-D-gamma-glutamyl-meso-2,6-diaminopimelate-D-alanine => D-Alanine + UDP-N-acetylmuramoyl-L-alanyl-D-gamma-glutamyl-meso-2,6-diaminopimelate | cytosol | - | WP_011108350.1 | -
GlcNAc-anhMurNAc transport in via proton symport (periplasm) | N-Acetyl-D-glucosamine(anhydrous)N-Acetylmuramic acid [periplasm] + H+ [periplasm] => N-Acetyl-D-glucosamine(anhydrous)N-Acetylmuramic acid [cytosol] + H+ [cytosol] | several | - | WP_008762567.1 | -
N-Acetyl-D-glucosamine(anhydrous)N-Acetylmuramyl beta -1,4-N-acetylglucosaminidase | N-Acetyl-D-glucosamine(anhydrous)N-Acetylmuramic acid + H2O => N-Acetyl-D-glucosamine + 1,6-anhydrous-N-Acetylmuramate | cytosol | - | - | -
N-acetylglucosamine kinase | N-Acetyl-D-glucosamine + ATP => N-Acetyl-D-glucosamine 6-phosphate + ADP + H+ | cytosol | 2.7.1.59 | - | -
1,6-anhydrous-N-Acetylmuramate kinase | 1,6-anhydrous-N-Acetylmuramate + ATP + H2O => N-acetylmuramate 6-phosphate + ADP + H+ | cytosol | - | - | -
N-Acetyl-D-glucosamine(anhydrous)N-Acetylmuramyl-tetrapeptide L,D-carboxypeptidase (periplasmic) | N-Acetyl-D-glucosamine(anhydrous)N-Acetylmuramyl-tetrapeptide + H2O => D-Alanine + N-Acetyl-D-glucosamine(anhydrous)N-Acetylmuramyl-tripeptide | periplasm | - | WP_008759987.1 | -
N-Acetyl-D-glucosamine(anhydrous)N-Acetylmuramyl-tripeptide amidase (periplasm) | N-Acetyl-D-glucosamine(anhydrous)N-Acetylmuramyl-tripeptide + H2O => L-alanine-D-glutamate-meso-2,6-diaminoheptanedioate + N-Acetyl-D-glucosamine(anhydrous)N-Acetylmuramic acid | periplasm | - | WP_032840465.1 | -
GlcNAc-anhMurNAc tripeptide transport in via proton symport (periplasm) | N-Acetyl-D-glucosamine(anhydrous)N-Acetylmuramyl-tripeptide [periplasm] + H+ [periplasm] => N-Acetyl-D-glucosamine(anhydrous)N-Acetylmuramyl-tripeptide [cytosol] + H+ [cytosol] | several | - | WP_008762567.1 | -
N-Acetyl-D-glucosamine(anhydrous)N-Acetylmuramyl-tripeptide amidase | N-Acetyl-D-glucosamine(anhydrous)N-Acetylmuramyl-tripeptide + H2O => L-alanine-D-glutamate-meso-2,6-diaminoheptanedioate + N-Acetyl-D-glucosamine(anhydrous)N-Acetylmuramic acid | cytosol | - | WP_032840465.1 | -
GlcNAc-anhMurNAc tetrapeptide transport in via proton symport (periplasm) | N-Acetyl-D-glucosamine(anhydrous)N-Acetylmuramyl-tetrapeptide [periplasm] + H+ [periplasm] => N-Acetyl-D-glucosamine(anhydrous)N-Acetylmuramyl-tetrapeptide [cytosol] + H+ [cytosol] | several | - | WP_008762567.1 | -
N-Acetyl-D-glucosamine(anhydrous)N-Acetylmuramyl-tetrapeptide amidase | N-Acetyl-D-glucosamine(anhydrous)N-Acetylmuramyl-tetrapeptide + H2O => L-alanine-D-glutamate-meso-2,6-diaminoheptanedioate-D-alanine + N-Acetyl-D-glucosamine(anhydrous)N-Acetylmuramic acid | cytosol | - | WP_032840465.1 | -
N-Acetyl-D-glucosamine(anhydrous)N-Acetylmuramyl-tetrapeptide L,D-carboxypeptidase | N-Acetyl-D-glucosamine(anhydrous)N-Acetylmuramyl-tetrapeptide + H2O => D-Alanine + N-Acetyl-D-glucosamine(anhydrous)N-Acetylmuramyl-tripeptide | cytosol | - | WP_011108350.1 | -
N-Acetyl-D-glucosamine(anhydrous)N-Acetylmuramyl-tetrapeptide beta -1,4-N-acetylglucosaminidase | N-Acetyl-D-glucosamine(anhydrous)N-Acetylmuramyl-tetrapeptide + H2O => N-Acetyl-D-glucosamine + 1,6-anhydrous-N-Acetylmuramyl-tetrapeptide | cytosol | - | - | -
Anhydrous-N-Acetylmuramyl-tetrapeptide amidase | 1,6-anhydrous-N-Acetylmuramyl-tetrapeptide + H2O => L-alanine-D-glutamate-meso-2,6-diaminoheptanedioate-D-alanine + 1,6-anhydrous-N-Acetylmuramate | cytosol | - | WP_032840465.1 | -
Anhydrous-N-Acetylmuramyl-tetrapeptide L,D-carboxypeptidase | 1,6-anhydrous-N-Acetylmuramyl-tetrapeptide + H2O => D-Alanine + 1,6-anhydrous-N-Acetylmuramyl-tripeptide | cytosol | - | WP_011108350.1 | -
Anhydrous-N-Acetylmuramyl-tripeptide amidase | 1,6-anhydrous-N-Acetylmuramyl-tripeptide + H2O => L-alanine-D-glutamate-meso-2,6-diaminoheptanedioate + 1,6-anhydrous-N-Acetylmuramate | cytosol | - | WP_032840465.1 | -
Murein D,D-endopeptidase (murein4px4p) (periplasm) | H2O + Two disacharide linked murein units, tetrapeptide corsslinked tetrapeptide (A2pm->D-ala) (middle of chain) => Two linked disacharide tetrapeptide murein units (uncrosslinked, middle of chain) | periplasm | - | WP_008759987.1 or WP_008760911.1 or WP_011108699.1 | -
Murein lytic transglycosylase (murein4p4p) (periplasm) | Two linked disacharide tetrapeptide murein units (uncrosslinked, middle of chain) => 2 N-Acetyl-D-glucosamine(anhydrous)N-Acetylmuramyl-tetrapeptide | periplasm | - | WP_008764235.1 or WP_011107154.1 | -
Murein L,D-endopeptidase (murein3px3p) (periplasm) | H2O + Two disacharide linked murein units, tripeptide crosslinked tripeptide (A2pm->A2pm) (middle of chain) => Two linked disacharide tripeptide murein units (uncrosslinked, middle of chain) | periplasm | - | WP_008760060.1 or WP_008760911.1 or WP_008761420.1 or WP_008765466.1 or WP_011108845.1 or WP_162303123.1 | -
Murein lytic transglycosylase (murein3p3p) (periplasm) | Two linked disacharide tripeptide murein units (uncrosslinked, middle of chain) => 2 N-Acetyl-D-glucosamine(anhydrous)N-Acetylmuramyl-tripeptide | periplasm | - | WP_008764235.1 or WP_011107154.1 | -
Murein L,D-endopeptidase (murein5px3p) (periplasm) | H2O + Two disacharide linked murein units, pentapeptide corsslinked tripeptide (A2pm->A2pm) (middle of chain) => Two linked disacharide pentapeptide and tripeptide murein units (uncrosslinked, middle of chain) | periplasm | - | WP_008760060.1 or WP_008760911.1 or WP_008761420.1 or WP_008765466.1 or WP_011108845.1 or WP_162303123.1 | -
Murein lytic transglycosylase (murein4p3p) (periplasm) | Two linked disacharide tetrapeptide and tripeptide murein units (uncrosslinked, middle of chain) => N-Acetyl-D-glucosamine(anhydrous)N-Acetylmuramyl-tripeptide + N-Acetyl-D-glucosamine(anhydrous)N-Acetylmuramyl-tetrapeptide | periplasm | - | WP_008764235.1 or WP_011107154.1 | -